Path2Models BMID000000142612: Tryptophan metabolism
Organism: Neisseria meningitidis serogroup B (strain NZ-05/33)
2 reactions and 2 genes.
The model assigns no subsystems; reactions are grouped by the KEGG pathway of their KEGG reaction, so a group may be only a fragment of its pathway. Arrows are two-way because the pipeline did not curate directions.

- 2 H(+) + 2 hydrogen peroxide + 2 superoxide + Cinnavalininate <-> 2 3-hydroxyanthranilate + 4 dioxygen in the intracellular. R02670 (EC 1.11.1.21, 1.11.1.6), encoded by NMBNZ0533_0222.
- CoA + 2-oxoadipate(2-) + NAD(+) <-> NADH(2-) + CO(2) + glutaryl-CoA(5-) in the intracellular. 2-oxoadipate dehydrogenase complex (EC 1.2.1.52, 1.2.4.2, 1.8.1.4, 2.3.1.61), encoded by NMBNZ0533_1004.

Genes: NMBNZ0533_0222, NMBNZ0533_1004